A KEGG organism pathway
Organism: Bradyrhizobium commune (Prokaryotes > Bacteria > Alphaproteobacteria > Bradyrhizobium) (part 1 of 3)
The steps and any description are KEGG's general ones. This genome's genes are matched to them by orthology.

Reaction sequence 1:
Step 1: CO2 + D-Ribulose 1,5-bisphosphate <=> 3-Phospho-D-glycerate. D-Ribulose 1,5-bisphosphate + CO2 + H2O <=> 2 3-Phospho-D-glycerate (R00024, EC 4.1.1.39). Catalysed by ribulose-bisphosphate carboxylase large chain: IC761_26360; ribulose-bisphosphate carboxylase small chain: IC761_26355.
Step 2: 3-Phospho-D-glycerate <=> 3-Phospho-D-glyceroyl phosphate. ATP + 3-Phospho-D-glycerate <=> ADP + 3-Phospho-D-glyceroyl phosphate (R01512, EC 2.7.2.3). Catalysed by phosphoglycerate kinase: IC761_05675.
Step 3: 3-Phospho-D-glyceroyl phosphate <=> D-Glyceraldehyde 3-phosphate. D-Glyceraldehyde 3-phosphate + Orthophosphate + NAD+ <=> 3-Phospho-D-glyceroyl phosphate + NADH + H+ (R01061, EC 1.2.1.12). Catalysed by glyceraldehyde 3-phosphate dehydrogenase (phosphorylating): gap (IC761_05680).
Step 4: D-Glyceraldehyde 3-phosphate <=> Glycerone phosphate (R01015, EC 5.3.1.1). Catalysed by triosephosphate isomerase (TIM): IC761_17025.
Step 5: D-Glyceraldehyde 3-phosphate + Glycerone phosphate <=> D-Fructose 1,6-bisphosphate. D-Fructose 1,6-bisphosphate <=> Glycerone phosphate + D-Glyceraldehyde 3-phosphate (R01068, EC 4.1.2.13). Catalysed by fructose-bisphosphate aldolase, class I: IC761_05665; fructose-bisphosphate aldolase, class II: IC761_05670, IC761_26365.
Step 6: D-Fructose 1,6-bisphosphate <=> D-Fructose 6-phosphate. D-Fructose 1,6-bisphosphate + H2O <=> D-Fructose 6-phosphate + Orthophosphate (R00762, EC 3.1.3.11). Catalysed by fructose-1,6-bisphosphatase I: IC761_26380; fructose-1,6-bisphosphatase II / sedoheptulose-1,7-bisphosphatase: glpX (IC761_19505).
Step 7: D-Fructose 6-phosphate + D-Glyceraldehyde 3-phosphate <=> D-Erythrose 4-phosphate + D-Xylulose 5-phosphate (R01067, EC 2.2.1.1). Catalysed by transketolase: tkt (IC761_05685), tkt (IC761_26370).
Step 8: D-Erythrose 4-phosphate + Glycerone phosphate <=> Sedoheptulose 1,7-bisphosphate. Sedoheptulose 1,7-bisphosphate <=> Glycerone phosphate + D-Erythrose 4-phosphate (R01829, EC 4.1.2.13). Catalysed by fructose-bisphosphate aldolase, class I: IC761_05665; fructose-bisphosphate aldolase, class II: IC761_05670, IC761_26365.
Step 9: From the product of step 7: D-Erythrose 4-phosphate + D-Fructose 6-phosphate <=> Sedoheptulose 7-phosphate + D-Glyceraldehyde 3-phosphate. Sedoheptulose 7-phosphate + D-Glyceraldehyde 3-phosphate <=> D-Erythrose 4-phosphate + D-Fructose 6-phosphate (R08575, EC 2.2.1.2). Catalysed by transaldolase / glucose-6-phosphate isomerase: IC761_08150.
Step 10: From the product of step 8: Sedoheptulose 1,7-bisphosphate <=> Sedoheptulose 7-phosphate. Sedoheptulose 1,7-bisphosphate + H2O <=> Sedoheptulose 7-phosphate + Orthophosphate (R01845, EC 3.1.3.11, 3.1.3.37). Catalysed by fructose-1,6-bisphosphatase II / sedoheptulose-1,7-bisphosphatase: glpX.
Step 11: Sedoheptulose 7-phosphate + D-Glyceraldehyde 3-phosphate <=> D-Ribose 5-phosphate + D-Xylulose 5-phosphate (R01641, EC 2.2.1.1). Catalysed by transketolase: tkt.
Step 12: D-Ribose 5-phosphate <=> D-Ribulose 5-phosphate (R01056, EC 5.3.1.6). Catalysed by ribose 5-phosphate isomerase A: rpiA (IC761_22350).
Step 13: From the product of step 11: D-Xylulose 5-phosphate <=> D-Ribulose 5-phosphate. D-Ribulose 5-phosphate <=> D-Xylulose 5-phosphate (R01529, EC 5.1.3.1). Catalysed by ribulose-phosphate 3-epimerase: IC761_13205, IC761_26345.
Step 14: D-Ribulose 5-phosphate <=> D-Ribulose 1,5-bisphosphate. ATP + D-Ribulose 5-phosphate <=> ADP + D-Ribulose 1,5-bisphosphate (R01523, EC 2.7.1.19). Catalysed by phosphoribulokinase: IC761_26375.

Reaction sequence 2:
Step 1: beta-D-Glucose 6-phosphate <=> D-Glucono-1,5-lactone 6-phosphate. beta-D-Glucose 6-phosphate + NADP+ <=> D-Glucono-1,5-lactone 6-phosphate + NADPH + H+ (R02736, EC 1.1.1.363, 1.1.1.49). Catalysed by glucose-6-phosphate 1-dehydrogenase: IC761_08140. Alternatively: beta-D-Glucose 6-phosphate + NAD+ <=> D-Glucono-1,5-lactone 6-phosphate + NADH + H+ (R10907, EC 1.1.1.363). Catalysed by glucose-6-phosphate 1-dehydrogenase: IC761_08140.
Step 2: D-Glucono-1,5-lactone 6-phosphate <=> 6-Phospho-D-gluconate. D-Glucono-1,5-lactone 6-phosphate + H2O <=> 6-Phospho-D-gluconate (R02035, EC 3.1.1.31). Catalysed by 6-phosphogluconolactonase: pgl (IC761_08135); 6-phosphogluconolactonase: IC761_02400.
Step 3: 6-Phospho-D-gluconate <=> D-Ribulose 5-phosphate. 6-Phospho-D-gluconate + NADP+ <=> D-Ribulose 5-phosphate + CO2 + NADPH + H+ (R01528, EC 1.1.1.44). Catalysed by 6-phosphogluconate dehydrogenase: gnd (IC761_08145). Alternatively: 6-Phospho-D-gluconate + NAD+ <=> D-Ribulose 5-phosphate + CO2 + NADH + H+ (R10221, EC 1.1.1.343). Catalysed by 6-phosphogluconate dehydrogenase: gnd.
Step 4: D-Ribulose 5-phosphate <=> D-Xylulose 5-phosphate. Reaction R01529 (IC761_13205, IC761_26345), as in step 13 of reaction sequence 1.
Step 5: From the product of step 3: D-Ribulose 5-phosphate <=> D-Ribose 5-phosphate. Reaction R01056 (rpiA), as in step 12 of reaction sequence 1.
Step 6: D-Ribose 5-phosphate + D-Xylulose 5-phosphate <=> Sedoheptulose 7-phosphate + D-Glyceraldehyde 3-phosphate. Reaction R01641 (tkt), as in step 11 of reaction sequence 1.
Step 7: Sedoheptulose 7-phosphate + D-Glyceraldehyde 3-phosphate <=> D-Erythrose 4-phosphate + D-Fructose 6-phosphate. Reaction R08575 (IC761_08150), as in step 9 of reaction sequence 1.
Step 8: D-Erythrose 4-phosphate + D-Xylulose 5-phosphate <=> D-Fructose 6-phosphate + D-Glyceraldehyde 3-phosphate. Reaction R01067 (tkt), as in step 7 of reaction sequence 1.
Step 9: D-Fructose 6-phosphate <=> alpha-D-Glucose 6-phosphate. alpha-D-Glucose 6-phosphate <=> D-Fructose 6-phosphate (R13199, EC 5.3.1.9). Catalysed by transaldolase / glucose-6-phosphate isomerase: IC761_08150.
Step 10: alpha-D-Glucose 6-phosphate <=> beta-D-Glucose 6-phosphate (R02739, EC 5.3.1.9). Catalysed by transaldolase / glucose-6-phosphate isomerase: IC761_08150.

Reaction sequence 3:
Step 1: Sulfate <=> Adenylyl sulfate. ATP + Sulfate <=> Diphosphate + Adenylyl sulfate (R00529, EC 2.7.7.4). Catalysed by bifunctional enzyme CysN/CysC: cysC (IC761_05400); sulfate adenylyltransferase subunit 2: IC761_05405.
Step 2: Adenylyl sulfate <=> 3'-Phosphoadenylyl sulfate. ATP + Adenylyl sulfate <=> ADP + 3'-Phosphoadenylyl sulfate (R00509, EC 2.7.1.25). Catalysed by bifunctional enzyme CysN/CysC: cysC.
Step 3: 3'-Phosphoadenylyl sulfate <=> Sulfite. Thioredoxin + 3'-Phosphoadenylyl sulfate <=> Thioredoxin disulfide + Sulfite + Adenosine 3',5'-bisphosphate (R02021, EC 1.8.4.8). Catalysed by phosphoadenosine phosphosulfate reductase: IC761_05430.
Step 4: Sulfite <=> Hydrogen sulfide. Hydrogen sulfide + 3 NADP+ + 3 H2O <=> Sulfite + 3 NADPH + 3 H+ (R00858, EC 1.8.1.2). Catalysed by sulfite reductase (NADPH) flavoprotein alpha-component: IC761_17995; sulfite reductase (NADPH) hemoprotein beta-component: IC761_05420.

Reaction sequence 4:
Step 1: Nitrate <=> Nitrite. Nitrite + Acceptor + H2O <=> Nitrate + Reduced acceptor (R00798, EC 1.7.99.-). Catalysed by assimilatory nitrate reductase catalytic subunit: IC761_25280.
Step 2: Nitrite <=> Ammonia. Ammonia + 2 H2O + 6 Oxidized ferredoxin <=> Nitrite + 6 Reduced ferredoxin + 6 H+ (R00790, EC 1.7.7.1). Catalysed by ferredoxin-nitrite reductase: IC761_17990. Alternatively: Ammonia + 3 NAD+ + 2 H2O <=> Nitrite + 3 NADH + 3 H+ (R00787, EC 1.7.1.4). Catalysed by nitrite reductase [NAD(P)H] large subunit: IC761_25285. Alternatively: Ammonia + 3 NADP+ + 2 H2O <=> Nitrite + 3 NADPH + 3 H+ (R00789, EC 1.7.1.4). Catalysed by nitrite reductase [NAD(P)H] large subunit: IC761_25285.

Reaction sequence 5:
Step 1: Catechol <=> cis,cis-Muconate. Catechol + Oxygen <=> cis,cis-Muconate (R00817, EC 1.13.11.1). Catalysed by catechol 1,2-dioxygenase: catA (IC761_03425), IC761_35380.
Step 2: cis,cis-Muconate <=> (S)-5-Oxo-2,5-dihydrofuran-2-acetate (R06989, EC 5.5.1.1). Catalysed by muconate cycloisomerase: IC761_03415, IC761_04060.
Step 3: (S)-5-Oxo-2,5-dihydrofuran-2-acetate <=> 2-Oxo-2,3-dihydrofuran-5-acetate (R06990, EC 5.3.3.4). Catalysed by muconolactone D-isomerase: catC (IC761_03420).
Step 4: 2-Oxo-2,3-dihydrofuran-5-acetate <=> 3-Oxoadipate. 2-Oxo-2,3-dihydrofuran-5-acetate + H2O <=> 3-Oxoadipate (R02991, EC 3.1.1.24). Catalysed by 3-oxoadipate enol-lactonase: IC761_07865, IC761_11325, pcaD (IC761_13275), IC761_32930.

Reaction sequence 6:
Step 1: Acetyl-CoA <=> Acetyl phosphate. Acetyl-CoA + Orthophosphate <=> CoA + Acetyl phosphate (R00230, EC 2.3.1.8). Catalysed by phosphate acetyltransferase: IC761_10160.
Step 2: Acetyl phosphate <=> Acetate. ATP + Acetate <=> ADP + Acetyl phosphate (R00315, EC 2.7.2.1). Catalysed by acetate kinase: IC761_10165, IC761_26695.

Reaction sequence 7:
Step 1: Phosphoenolpyruvate + CO2 <=> Oxaloacetate. Orthophosphate + Oxaloacetate <=> H2O + Phosphoenolpyruvate + CO2 (R00345, EC 4.1.1.31). Catalysed by phosphoenolpyruvate carboxylase: ppc (IC761_24625).
Step 2: Oxaloacetate <=> (S)-Malate. (S)-Malate + NAD+ <=> Oxaloacetate + NADH + H+ (R00342, EC 1.1.1.37). Catalysed by malate dehydrogenase: mdh (IC761_01895).

Reaction sequence 8:
Step 1: (S)-Malate <=> Pyruvate + CO2. (S)-Malate + NADP+ <=> Pyruvate + CO2 + NADPH + H+ (R00216, EC 1.1.1.40). Catalysed by malate dehydrogenase (oxaloacetate-decarboxylating)(NADP+): IC761_09680, IC761_20550.
Step 2: Pyruvate <=> Phosphoenolpyruvate. ATP + Pyruvate + Orthophosphate <=> AMP + Phosphoenolpyruvate + Diphosphate (R00206, EC 2.7.9.1). Catalysed by pyruvate, orthophosphate dikinase: IC761_26585.

Reaction sequence 9 (genes listed for only part of it):
Step 1: Acetyl-CoA <=> Pyruvate. 2 Reduced ferredoxin + Acetyl-CoA + CO2 + 2 H+ <=> 2 Oxidized ferredoxin + Pyruvate + CoA (R01196, EC 1.2.7.11). Catalysed by 2-oxoglutarate/2-oxoacid ferredoxin oxidoreductase subunit alpha: IC761_08215; 2-oxoglutarate/2-oxoacid ferredoxin oxidoreductase subunit beta: IC761_08210.
Step 2: Pyruvate <=> Phosphoenolpyruvate. Reaction R00206 (IC761_26585), as in step 2 of reaction sequence 8.
Step 3: Phosphoenolpyruvate <=> Oxaloacetate. Reaction R00345 (ppc), as in step 1 of reaction sequence 7.
Step 4: Oxaloacetate <=> (S)-Malate. Reaction R00342 (mdh), as in step 2 of reaction sequence 7.
Step 5: (S)-Malate <=> Fumarate. (S)-Malate <=> Fumarate + H2O (R01082, EC 4.2.1.2). Catalysed by fumarate hydratase, class I: IC761_12665; fumarate hydratase, class II: fumC (IC761_09450).
Step 6: Fumarate <=> Succinate. Quinone + Succinate <=> Hydroquinone + Fumarate (R02164, EC 1.3.5.1). Catalysed by succinate dehydrogenase flavoprotein subunit: IC761_01600; succinate dehydrogenase iron-sulfur subunit: IC761_01595; succinate dehydrogenase cytochrome b subunit: sdhC (IC761_01610); succinate dehydrogenase membrane anchor subunit: sdhD (IC761_01605).
Step 7: Succinate <=> Succinyl-CoA. ATP + Succinate + CoA <=> ADP + Orthophosphate + Succinyl-CoA (R00405, EC 6.2.1.5). Catalysed by succinyl-CoA synthetase alpha subunit: sucD (IC761_01915); succinyl-CoA synthetase beta subunit: sucC (IC761_01900).
Step 8: Succinyl-CoA <=> 2-Oxoglutarate. 2 Reduced ferredoxin + Succinyl-CoA + CO2 + 2 H+ <=> 2 Oxidized ferredoxin + 2-Oxoglutarate + CoA (R01197, EC 1.2.7.11, 1.2.7.3). Catalysed by 2-oxoglutarate/2-oxoacid ferredoxin oxidoreductase subunit alpha: IC761_08215; 2-oxoglutarate/2-oxoacid ferredoxin oxidoreductase subunit beta: IC761_08210.
Step 9: 2-Oxoglutarate <=> Isocitrate. Isocitrate + NADP+ <=> 2-Oxoglutarate + CO2 + NADPH + H+ (R00267, EC 1.1.1.42). Catalysed by isocitrate dehydrogenase: IC761_12885.
Step 10: Isocitrate <=> cis-Aconitate. Isocitrate <=> cis-Aconitate + H2O (R01900, EC 4.2.1.3). Catalysed by aconitate hydratase: acnA (IC761_01840).
Step 11: cis-Aconitate <=> Citrate. Citrate <=> cis-Aconitate + H2O (R01325, EC 4.2.1.3). Catalysed by aconitate hydratase: acnA.
Step 12: Citrate <=> (3S)-Citryl-CoA. Reaction R01322. No gene is listed for this step.
Step 13: (3S)-Citryl-CoA <=> Oxaloacetate + Acetyl-CoA. Reaction R00354. No gene is listed for this step.

Reaction sequence 10 (genes listed for only part of it):
Step 1: Glycine <=> L-Serine. 5,10-Methylenetetrahydrofolate + Glycine + H2O <=> Tetrahydrofolate + L-Serine (R00945, EC 2.1.2.1). Catalysed by glycine hydroxymethyltransferase: IC761_16115.
Step 2: L-Serine <=> Hydroxypyruvate. L-Serine + Glyoxylate <=> Hydroxypyruvate + Glycine (R00588, EC 2.6.1.45). Catalysed by alanine-glyoxylate transaminase / serine-glyoxylate transaminase / serine-pyruvate transaminase: IC761_02370, IC761_11480, IC761_11490.
Step 3: Hydroxypyruvate <=> D-Glycerate. D-Glycerate + NAD+ <=> Hydroxypyruvate + NADH + H+ (R01388, EC 1.1.1.26, 1.1.1.81). Catalysed by glyoxylate reductase: IC761_00315; glyoxylate/hydroxypyruvate reductase: IC761_05980, IC761_08385.
Step 4: D-Glycerate <=> 2-Phospho-D-glycerate. D-Glycerate + ATP <=> 2-Phospho-D-glycerate + ADP (R08572, EC 2.7.1.165). Catalysed by glycerate 2-kinase: IC761_04990.
Step 5: 2-Phospho-D-glycerate <=> Phosphoenolpyruvate. 2-Phospho-D-glycerate <=> Phosphoenolpyruvate + H2O (R00658, EC 4.2.1.11). Catalysed by enolase 1/2/3: eno (IC761_17080).
Step 6: Phosphoenolpyruvate <=> Oxaloacetate. Reaction R00345 (ppc), as in step 1 of reaction sequence 7.
Step 7: Oxaloacetate <=> (S)-Malate. Reaction R00342 (mdh), as in step 2 of reaction sequence 7.
Step 8: (S)-Malate <=> L-Malyl-CoA. Reaction R01256. No gene is listed for this step.
Step 9: L-Malyl-CoA <=> Glyoxylate. Reaction R00473. No gene is listed for this step.
Step 10: Glyoxylate <=> Glycine. Reaction R00588 (IC761_02370, IC761_11480, IC761_11490), as in step 2 of reaction sequence 10.

Reaction sequence 11 (genes listed for only part of it):
Step 1: Acetyl-CoA <=> Acetoacetyl-CoA. 2 Acetyl-CoA <=> CoA + Acetoacetyl-CoA (R00238, EC 2.3.1.9). Catalysed by acetyl-CoA C-acetyltransferase: IC761_02845, IC761_05045, IC761_07215, IC761_10605, IC761_14830, IC761_21410, IC761_21540, IC761_24720, IC761_27190, IC761_31100, IC761_32815, IC761_34145.
Step 2: Acetoacetyl-CoA <=> (R)-3-Hydroxybutanoyl-CoA. (R)-3-Hydroxybutanoyl-CoA + NADP+ <=> Acetoacetyl-CoA + NADPH + H+ (R01977, EC 1.1.1.36). Catalysed by acetoacetyl-CoA reductase: phbB (IC761_02850).
Step 3: (R)-3-Hydroxybutanoyl-CoA <=> Crotonoyl-CoA. (R)-3-Hydroxybutanoyl-CoA <=> Crotonoyl-CoA + H2O (R03027, EC 4.2.1.55). Catalysed by 3-hydroxybutyryl-CoA dehydratase: IC761_23010, IC761_31935.
Step 4: Crotonoyl-CoA <=> (2S)-Ethylmalonyl-CoA. Reaction R09291. No gene is listed for this step.
Step 5: (2S)-Ethylmalonyl-CoA <=> (2R)-Ethylmalonyl-CoA (R09979, EC 5.1.99.1). Catalysed by methylmalonyl-CoA/ethylmalonyl-CoA epimerase: mce (IC761_16615).
Step 6: (2R)-Ethylmalonyl-CoA <=> (2S)-Methylsuccinyl-CoA. Reaction R09292. No gene is listed for this step.
Step 7: (2S)-Methylsuccinyl-CoA <=> 2-Methylfumaryl-CoA. Reaction R09293. No gene is listed for this step.
Step 8: 2-Methylfumaryl-CoA <=> L-erythro-3-Methylmalyl-CoA. Reaction R05076. No gene is listed for this step.
Step 9: L-erythro-3-Methylmalyl-CoA <=> Propanoyl-CoA + Glyoxylate. Reaction R00934. No gene is listed for this step.
Step 10: Glyoxylate <=> L-Malyl-CoA. Reaction R00473. No gene is listed for this step.
Step 11: L-Malyl-CoA <=> (S)-Malate. Reaction R10612. No gene is listed for this step.
Step 12: From the product of step 9: Propanoyl-CoA <=> (S)-Methylmalonyl-CoA. ATP + Propanoyl-CoA + HCO3- <=> ADP + Orthophosphate + (S)-Methylmalonyl-CoA (R01859, EC 6.4.1.3). Catalysed by propionyl-CoA carboxylase alpha subunit: IC761_15050; propionyl-CoA carboxylase beta subunit: IC761_14740.
Step 13: (S)-Methylmalonyl-CoA <=> (R)-Methylmalonyl-CoA. (R)-Methylmalonyl-CoA <=> (S)-Methylmalonyl-CoA (R02765, EC 5.1.99.1). Catalysed by methylmalonyl-CoA/ethylmalonyl-CoA epimerase: mce.
Step 14: (R)-Methylmalonyl-CoA <=> Succinyl-CoA (R00833, EC 5.4.99.2). Catalysed by methylmalonyl-CoA mutase: IC761_24145, scpA (IC761_24160).

Reaction sequence 12 (genes listed for only part of it):
Step 1: Phenylacetic acid <=> Phenylacetyl-CoA. ATP + Phenylacetic acid + CoA <=> AMP + Diphosphate + Phenylacetyl-CoA (R02539, EC 6.2.1.30). Catalysed by phenylacetate-CoA ligase: paaF (IC761_24905).
Step 2: Phenylacetyl-CoA <=> 2-(1,2-Epoxy-1,2-dihydrophenyl)acetyl-CoA. Phenylacetyl-CoA + Oxygen + NADPH + H+ <=> 2-(1,2-Epoxy-1,2-dihydrophenyl)acetyl-CoA + H2O + NADP+ (R09838, EC 1.14.13.149). Catalysed by ring-1,2-phenylacetyl-CoA epoxidase subunit PaaA: paaA (IC761_24935); ring-1,2-phenylacetyl-CoA epoxidase subunit PaaB: paaB (IC761_24930); ring-1,2-phenylacetyl-CoA epoxidase subunit PaaC: paaC (IC761_24925); ring-1,2-phenylacetyl-CoA epoxidase subunit PaaD: paaJ (IC761_24920); ring-1,2-phenylacetyl-CoA epoxidase subunit PaaE: paaK (IC761_24915).
Step 3: 2-(1,2-Epoxy-1,2-dihydrophenyl)acetyl-CoA <=> 2-Oxepin-2(3H)-ylideneacetyl-CoA (R09837, EC 5.3.3.18). Catalysed by 2-(1,2-epoxy-1,2-dihydrophenyl)acetyl-CoA isomerase: IC761_03275, IC761_24680, IC761_28595.
Step 4: 2-Oxepin-2(3H)-ylideneacetyl-CoA <=> 3-Oxo-5,6-dehydrosuberyl-CoA semialdehyde. Reaction R09836. No gene is listed for this step.
Step 5: 3-Oxo-5,6-dehydrosuberyl-CoA semialdehyde <=> 3-Oxo-5,6-dehydrosuberyl-CoA. Reaction R09820. No gene is listed for this step.
Step 6: 3-Oxo-5,6-dehydrosuberyl-CoA <=> 5-Carboxy-2-pentenoyl-CoA. 3-Oxo-5,6-dehydrosuberyl-CoA + CoA <=> 5-Carboxy-2-pentenoyl-CoA + Acetyl-CoA (R09839, EC 2.3.1.223). Catalysed by 2-(1,2-epoxy-1,2-dihydrophenyl)acetyl-CoA isomerase: IC761_03275, IC761_24680, IC761_28595.
Step 7: 5-Carboxy-2-pentenoyl-CoA <=> (3S)-3-Hydroxyadipyl-CoA. 5-Carboxy-2-pentenoyl-CoA + H2O <=> (3S)-3-Hydroxyadipyl-CoA (R06942, EC 4.2.1.17). Catalysed by enoyl-CoA hydratase: IC761_24260; 3-hydroxyacyl-CoA dehydrogenase / enoyl-CoA hydratase / 3-hydroxybutyryl-CoA epimerase: IC761_27185, IC761_34140.
Step 8: (3S)-3-Hydroxyadipyl-CoA <=> 3-Oxoadipyl-CoA. (3S)-3-Hydroxyadipyl-CoA + NAD+ <=> 3-Oxoadipyl-CoA + NADH + H+ (R06941, EC 1.1.1.157, 1.1.1.35). Catalysed by 3-hydroxybutyryl-CoA dehydrogenase: IC761_10390, IC761_11305, IC761_33055; 3-hydroxyacyl-CoA dehydrogenase / enoyl-CoA hydratase / 3-hydroxybutyryl-CoA epimerase: IC761_27185, IC761_34140.
Step 9: 3-Oxoadipyl-CoA <=> Succinyl-CoA. Succinyl-CoA + Acetyl-CoA <=> CoA + 3-Oxoadipyl-CoA (R00829, EC 2.3.1.174). Catalysed by 3-oxoadipyl-CoA thiolase: pcaF (IC761_35385).

Reaction sequence 13 (genes listed for only part of it):
Step 1: Nicotinate <=> 6-Hydroxynicotinate. Nicotinate + H2O + 2 Ferricytochrome <=> 6-Hydroxynicotinate + 2 Ferrocytochrome + 2 H+ (R09473, EC 1.17.2.1). Catalysed by nicotinate dehydrogenase subunit A: IC761_06725, IC761_21965; nicotinate dehydrogenase subunit B: IC761_06730, IC761_21970.
Step 2: 6-Hydroxynicotinate <=> 2,5-Dihydroxypyridine. 6-Hydroxynicotinate + NADH + Oxygen + H+ <=> 2,5-Dihydroxypyridine + NAD+ + CO2 + H2O (R08764, EC 1.14.13.114). Catalysed by 6-hydroxynicotinate 3-monooxygenase: IC761_28200.
Step 3: 2,5-Dihydroxypyridine <=> N-Formylmaleamic acid. 2,5-Dihydroxypyridine + Oxygen <=> N-Formylmaleamic acid (R09125, EC 1.13.11.9). Catalysed by 2,5-dihydroxypyridine 5,6-dioxygenase: IC761_11300.
Step 4: N-Formylmaleamic acid <=> Maleamate. Reaction R09126. No gene is listed for this step.
Step 5: Maleamate <=> Maleic acid. Reaction R03540. No gene is listed for this step.
Step 6: Maleic acid <=> Fumarate (R01087, EC 5.2.1.1). Catalysed by maleate isomerase: IC761_23080.

Reaction sequence 14 (genes listed for only part of it):
Step 1: D-Gluconic acid <=> 2-Dehydro-3-deoxy-D-gluconate. Reaction R01538. No gene is listed for this step.
Step 2: 2-Dehydro-3-deoxy-D-gluconate <=> 2-Dehydro-3-deoxy-6-phospho-D-gluconate. ATP + 2-Dehydro-3-deoxy-D-gluconate <=> ADP + 2-Dehydro-3-deoxy-6-phospho-D-gluconate (R01541, EC 2.7.1.45). Catalysed by 2-dehydro-3-deoxygluconokinase: IC761_21550.
Step 3: 2-Dehydro-3-deoxy-6-phospho-D-gluconate <=> D-Glyceraldehyde 3-phosphate + Pyruvate (R05605, EC 4.1.2.14). Catalysed by 2-dehydro-3-deoxyphosphogluconate aldolase / (4S)-4-hydroxy-2-oxoglutarate aldolase: eda (IC761_21545).
Step 4: D-Glyceraldehyde 3-phosphate <=> 3-Phospho-D-glyceroyl phosphate. Reaction R01061 (gap), as in step 3 of reaction sequence 1.
Step 5: 3-Phospho-D-glyceroyl phosphate <=> 3-Phospho-D-glycerate. Reaction R01512 (IC761_05675), as in step 2 of reaction sequence 1.

Reaction sequence 15 (genes listed for only part of it):
Step 1: S,S-Dimethyl-beta-propiothetin <=> 3-(Methylthio)propanoate. Reaction R10333. No gene is listed for this step.
Step 2: 3-(Methylthio)propanoate <=> 3-(Methylthio)propanoyl-CoA. ATP + 3-(Methylthio)propanoate + CoA <=> AMP + Diphosphate + 3-(Methylthio)propanoyl-CoA (R10820, EC 6.2.1.44). Catalysed by 3-(methylthio)propionyl---CoA ligase: IC761_18305, IC761_21780, IC761_26160.
Step 3: 3-(Methylthio)propanoyl-CoA <=> 3-(Methylthio)acryloyl-CoA. 3-(Methylthio)propanoyl-CoA + Acceptor <=> 3-(Methylthio)acryloyl-CoA + Reduced acceptor (R11130, EC 1.3.99.41). Catalysed by 3-(methylsulfanyl)propanoyl-CoA dehydrogenase: IC761_25975, IC761_34150.
Step 4: 3-(Methylthio)acryloyl-CoA <=> Methanethiol + Acetaldehyde. 3-(Methylthio)acryloyl-CoA + 2 H2O <=> Acetaldehyde + Methanethiol + CoA + CO2 (R10936, EC 4.2.1.155). Catalysed by (methylthio)acryloyl-CoA hydratase: IC761_33305.

Further reactions:
Acetyl-CoA <=> Malonyl-CoA. ATP + Acetyl-CoA + HCO3- <=> ADP + Orthophosphate + Malonyl-CoA (R00742, EC 6.4.1.2). Catalysed by acetyl-CoA carboxylase, biotin carboxylase subunit: accC (IC761_19860), accC (IC761_30345), IC761_30580; acetyl-CoA carboxylase carboxyl transferase subunit alpha: IC761_03010; acetyl-CoA carboxylase carboxyl transferase subunit beta: IC761_00420; acetyl-CoA carboxylase biotin carboxyl carrier protein: IC761_19855, IC761_30350, IC761_30575.
3-Hydroxypropionyl-CoA <=> Propenoyl-CoA. 3-Hydroxypropionyl-CoA <=> Propenoyl-CoA + H2O (R03045, EC 4.2.1.17). Catalysed by enoyl-CoA hydratase: IC761_24260; 3-hydroxyacyl-CoA dehydrogenase / enoyl-CoA hydratase / 3-hydroxybutyryl-CoA epimerase: IC761_27185, IC761_34140.
Propenoyl-CoA <=> Propanoyl-CoA. Propanoyl-CoA + NADP+ <=> Propenoyl-CoA + NADPH + H+ (R00919, EC 1.3.1.-). Catalysed by acrylyl-CoA reductase (NADPH): IC761_26555.
3-Methylfumaryl-CoA <=> (3S)-Citramalyl-CoA. 3-Methylfumaryl-CoA + H2O <=> (3S)-Citramalyl-CoA (R09282, EC 4.2.1.153). Catalysed by 3-methylfumaryl-CoA hydratase: IC761_29025.
Crotonoyl-CoA <=> (S)-3-Hydroxybutanoyl-CoA. (S)-3-Hydroxybutanoyl-CoA <=> Crotonoyl-CoA + H2O (R03026, EC 4.2.1.17). Catalysed by enoyl-CoA hydratase: IC761_24260; 3-hydroxyacyl-CoA dehydrogenase / enoyl-CoA hydratase / 3-hydroxybutyryl-CoA epimerase: IC761_27185, IC761_34140.
(S)-3-Hydroxybutanoyl-CoA <=> Acetoacetyl-CoA. (S)-3-Hydroxybutanoyl-CoA + NAD+ <=> Acetoacetyl-CoA + NADH + H+ (R01975, EC 1.1.1.35). Catalysed by 3-hydroxyacyl-CoA dehydrogenase / enoyl-CoA hydratase / 3-hydroxybutyryl-CoA epimerase: IC761_27185, IC761_34140; 3-hydroxyacyl-CoA dehydrogenase: IC761_05035.
Catechol <=> 2-Hydroxymuconate semialdehyde. Catechol + Oxygen <=> 2-Hydroxymuconate semialdehyde (R00816, EC 1.13.11.2). Catalysed by catechol 2,3-dioxygenase: IC761_29195, IC761_34915.
2-Hydroxymuconate <=> gamma-Oxalocrotonate (R03966, EC 5.3.2.6). Catalysed by 4-oxalocrotonate tautomerase: IC761_15090, IC761_21115, IC761_31465.
4-Methylcatechol <=> 2-Hydroxy-5-methyl-cis,cis-muconic semialdehyde. 4-Methylcatechol + Oxygen <=> 2-Hydroxy-5-methyl-cis,cis-muconic semialdehyde (R05295, EC 1.13.11.2). Catalysed by catechol 2,3-dioxygenase: IC761_29195, IC761_34915.
2-Hydroxy-5-methyl-cis,cis-muconate <=> 2-Oxo-5-methyl-cis-muconate (R05389, EC 5.3.2.6). Catalysed by 4-oxalocrotonate tautomerase: IC761_15090, IC761_21115, IC761_31465.
Oxaloacetate + Acetyl-CoA <=> Citrate. Citrate + CoA <=> Acetyl-CoA + H2O + Oxaloacetate (R00351, EC 2.3.3.1). Catalysed by citrate synthase: IC761_03050, IC761_03055, gltA (IC761_16925).
Isocitrate <=> Oxalosuccinate. Isocitrate + NADP+ <=> Oxalosuccinate + NADPH + H+ (R01899, EC 1.1.1.42). Catalysed by isocitrate dehydrogenase: IC761_12885.
Oxalosuccinate <=> 2-Oxoglutarate. Oxalosuccinate <=> 2-Oxoglutarate + CO2 (R00268, EC 1.1.1.42). Catalysed by isocitrate dehydrogenase: IC761_12885.
2-Oxoglutarate <=> L-Glutamate. L-Glutamate + NADP+ + H2O <=> 2-Oxoglutarate + Ammonia + NADPH + H+ (R00248, EC 1.4.1.13). Catalysed by glutamate synthase (NADPH) large chain: gltB (IC761_32500); glutamate synthase (NADPH) small chain: IC761_32505.
5-Oxopentanoate <=> Glutarate. 5-Oxopentanoate + NAD+ + H2O <=> Glutarate + NADH + H+ (R02401, EC 1.2.1.20). Catalysed by succinate-semialdehyde dehydrogenase / glutarate-semialdehyde dehydrogenase: IC761_00115, IC761_30420.
Glutaryl-CoA <=> Crotonoyl-CoA. Glutaryl-CoA + Electron-transferring flavoprotein <=> Crotonoyl-CoA + Reduced electron-transferring flavoprotein + CO2 (R02488, EC 1.3.8.6). Catalysed by glutaryl-CoA dehydrogenase: IC761_09890, IC761_10030, IC761_26175.
D-Lysine <=> 6-Amino-2-oxohexanoate (R13034). Catalysed by D-lysine oxidase: IC761_19800.
trans-Cinnamate <=> cis-3-(3-Carboxyethenyl)-3,5-cyclohexadiene-1,2-diol. trans-Cinnamate + Oxygen + NADH + H+ <=> cis-3-(3-Carboxyethenyl)-3,5-cyclohexadiene-1,2-diol + NAD+ (R06783, EC 1.14.12.19). Catalysed by 3-phenylpropionate/trans-cinnamate dioxygenase ferredoxin reductase component: IC761_25185.
trans-3-Hydroxycinnamate <=> trans-2,3-Dihydroxycinnamate. trans-3-Hydroxycinnamate + Oxygen + NADH + H+ <=> trans-2,3-Dihydroxycinnamate + H2O + NAD+ (R06787, EC 1.14.13.127). Catalysed by 3-(3-hydroxy-phenyl)propionate hydroxylase: IC761_02545.
6-Hydroxypseudooxynicotine <=> 2,6-Dihydroxypseudooxynicotine. 6-Hydroxypseudooxynicotine + Acceptor + H2O <=> 2,6-Dihydroxypseudooxynicotine + Reduced acceptor (R07514, EC 1.5.99.14). Catalysed by 6-hydroxypseudooxynicotine dehydrogenase subunit alpha: IC761_22645.
Acetate <=> Acetyl-CoA. ATP + Acetate + CoA <=> AMP + Diphosphate + Acetyl-CoA (R00235, EC 6.2.1.1). Catalysed by acetyl-CoA synthetase: acs (IC761_01295), IC761_21360, IC761_29555.
10-Formyltetrahydrofolate <=> 5,10-Methenyltetrahydrofolate. 5,10-Methenyltetrahydrofolate + H2O <=> 10-Formyltetrahydrofolate + H+ (R01655, EC 3.5.4.9). Catalysed by methylenetetrahydrofolate dehydrogenase (NADP+) / methenyltetrahydrofolate cyclohydrolase: folD (IC761_01425), folD (IC761_30045).
5,10-Methenyltetrahydrofolate <=> 5,10-Methylenetetrahydrofolate. 5,10-Methylenetetrahydrofolate + NADP+ <=> 5,10-Methenyltetrahydrofolate + NADPH (R01220, EC 1.5.1.5). Catalysed by methylenetetrahydrofolate dehydrogenase (NADP+) / methenyltetrahydrofolate cyclohydrolase: folD.
5,10-Methylenetetrahydrofolate <=> 5-Methyltetrahydrofolate. 5-Methyltetrahydrofolate + NAD+ <=> 5,10-Methylenetetrahydrofolate + NADH + H+ (R07168, EC 1.5.1.54). Catalysed by methylenetetrahydrofolate reductase (NADH): metF (IC761_05085).
(2R)-3-Sulfolactate <=> 3-Sulfopyruvate. (2R)-3-Sulfolactate + NAD+ <=> 3-Sulfopyruvate + NADH + H+ (R07136, EC 1.1.1.37). Catalysed by malate dehydrogenase: mdh.

This pathway is Microbial metabolism in diverse environments - Bradyrhizobium commune.
KEGG pathway bcou01120
Class: Pathway map
